# Biosynthesis of various plant secondary metabolites - Burkholderia multivorans ATCC BAA-247
KEGG pathway bmul00999
Organism: Burkholderia multivorans ATCC BAA-247 (Prokaryotes > Bacteria > Betaproteobacteria > Burkholderia)
Genes are placed on KEGG's reference pathway by orthology. The organism may not use every step.
Class: Metabolism > Biosynthesis of other secondary metabolites

## Reactions
  L-Methionine => S-Adenosyl-L-methionine. Orthophosphate + Diphosphate + S-Adenosyl-L-methionine <=> ATP + L-Methionine + H2O (R00177, EC 2.5.1.6). Catalysed by S-adenosylmethionine synthetase: metK (NP80_3207).
  cis-beta-D-Glucosyl-2-hydroxycinnamate => cis-2-Hydroxycinnamate. cis-beta-D-Glucosyl-2-hydroxycinnamate + H2O <=> cis-2-Hydroxycinnamate + D-Glucose (R04998, EC 3.2.1.21). Catalysed by beta-glucosidase: NP80_4223.
  3-Dehydroshikimate => 3,5-Dehydroshikimate. 3-Dehydroshikimate + NADP+ <=> 3,5-Dehydroshikimate + NADPH + H+ (R12885, EC 1.1.1.25). Catalysed by shikimate dehydrogenase: aroE (NP80_5334), aroE (NP80_649).
